1034345.3 (emmamglass/ProbioticsAndWomensHealth): Riboflavin metabolism
Organism: Senegalimassilia anaerobia JC110
12 reactions and 9 genes.
The model file names no subsystems; reactions are grouped by the subsystem or pathway that their identifiers have in BiGG, VMH, KEGG or MetaCyc, so a group may be only a fragment of its pathway.
The model names genes by KEGG entries, such as jeh:EJN90_01510. These are probably homologs, not this organism's own genes.

1. 5-amino-6-(5-phosphoribitylamino)uracil phosphatase (rxn31834_c), EC 3.1.3.-, 3.1.3.104
   5-Amino-6--5-phosphoribitylaminouracil + H2O => 4--1-D-Ribitylamino-5-aminouracil + Phosphate  (cytosol)
   Genes: jeh:EJN90_01510

2. 5-amino-6-(D-ribitylamino)uracil butanedionetransferase (rxn32021_c), EC 2.5.1.78
   3-4-dihydroxy-2-butanone4-phosphate + 4--1-D-Ribitylamino-5-aminouracil => 6-7-Dimethyl-8--1-D-ribityllumazine + 2 H2O + Phosphate + H+  (cytosol)
   Genes: shi:Shel_07120

3. 6,7-Dimethyl-8-(1-D-ribityl)lumazine:6,7-dimethyl-8-(1-D-ribityl) (rxn32591_c), EC 2.5.1.9
   H+ + 2 6-7-Dimethyl-8--1-D-ribityllumazine => Riboflavin + 4--1-D-Ribitylamino-5-aminouracil  (cytosol)
   Genes: shi:Shel_07100

4. ATP:riboflavin 5'-phosphotransferase (rxn32424_c), EC 2.7.1.26
   ATP + Riboflavin <=> ADP + FMN  (cytosol)
   Genes: sbr:SY1_23010 or ele:Elen_1806

5. Fmn Hydrolase (rxn38689_c), EC 3.1.3.-, 3.1.3.102, 3.1.3.2
   H2O + FMN => Riboflavin + Phosphate + H+  (cytosol)
   Genes: jeh:EJN90_01510

6. ATP:FMN adenylyltransferase (rxn33129_c), EC 2.7.7.2
   ATP + FMN => PPi + FAD  (cytosol)
   Genes: sbr:SY1_23010 or ele:Elen_1806

7. GTP 7,8-8,9-dihydrolase (diphosphate-forming) (rxn32287_c), EC 3.5.4.25
   3 H2O + GTP => 2,5-Diamino-6-(5'-phosphoribosylamino)-4-pyrimidineone + PPi + Formate + 3 H+  (cytosol)
   Genes: arn:CGK93_10245 or ddt:AAY81_08465

8. 2,5-Diamino-6-hydroxy-4-(5-phosphoribosylamino)-pyrimidine 2-aminohydrolase (rxn32932_c), EC 3.5.4.26
   H2O + H+ + 2,5-Diamino-6-(5'-phosphoribosylamino)-4-pyrimidineone => 5-Amino-6--5-phosphoribosylaminouracil + NH3  (cytosol)
   Genes: shi:Shel_07090

9. 5-Amino-6-(5-Phosphoribitylamino)Uracil:Nadp+ 1'-Oxidoreductase (rxn33143_c), EC 1.1.1.193
   NADP + 5-Amino-6--5-phosphoribitylaminouracil <=> NADPH + H+ + 5-Amino-6--5-phosphoribosylaminouracil  (cytosol)
   Genes: shi:Shel_07090

10. 2,5-Diamino-6-(5-Phospho-D-Ribitylamino)Pyrimidin-4(3H)-One:Nad+ 1'-Oxidoreductase (rxn10504_c), EC 1.1.1.302
   NADH + H+ + 2,5-Diamino-6-(5'-phosphoribosylamino)-4-pyrimidineone <=> 2,5-diamino-6-ribitylamino-4(3H)-pyrimidinone 5'-phosphate + NAD  (cytosol)
   Genes: aswu:HUW51_15310

11. 2,5-Diamino-6-(5-Phospho-D-Ribitylamino)Pyrimidin-4(3H)-One:Nadp+ 1'-Oxidoreductase (rxn10505_c), EC 1.1.1.302
   NADPH + H+ + 2,5-Diamino-6-(5'-phosphoribosylamino)-4-pyrimidineone <=> NADP + 2,5-diamino-6-ribitylamino-4(3H)-pyrimidinone 5'-phosphate  (cytosol)
   Genes: aswu:HUW51_15310

12. 3,4-Dihydroxy-2-butanone 4-phosphate synthase (rxn32814_c), EC 4.1.99.12
   D-Ribulose5-phosphate => Formate + H+ + 3-4-dihydroxy-2-butanone4-phosphate  (cytosol)
   Genes: ddt:AAY81_08465

Genes: jeh:EJN90_01510, arn:CGK93_10245, ddt:AAY81_08465, shi:Shel_07120, shi:Shel_07090, shi:Shel_07100, aswu:HUW51_15310, sbr:SY1_23010, ele:Elen_1806